One subsystem of filtered-Reactions.tbl (DriesClose/Validation-PaRMMoSaHN), a genome-scale metabolic model of an organism or community that the file does not name: 7 reactions and 3 genes.

- H2O + L-Cysteine => H+ + Pyruvate + NH3 + H2S in the cytosol. L-Cysteine hydrogen-sulfide-lyase (deaminating; pyruvate-forming) (EC 4.4.1.1, 4.2.1.15), encoded by KDHFCO_00490 or KDHFCO_09215 or KDHFCO_11355.
- H2O + L-Cystine <=> Pyruvate + NH3 + Thiocysteine in the cytosol. L-Cystine L-Cysteine-lyase (deaminating) (EC 4.4.1.1, 4.2.1.15), encoded by KDHFCO_00490 or KDHFCO_09215 or KDHFCO_11355.
- H2O + Cystathionine => Pyruvate + NH3 + Homocysteine in the cytosol. Cystathionine L-homocysteine-lyase (deaminating) (EC 4.4.1.13, 4.4.1.6, 4.4.1.8), encoded by KDHFCO_00490 or KDHFCO_09215.
- H2O + Selenocystathionine => Pyruvate + NH3 + Selenohomocysteine in the cytosol. Selenocystathionine L-homocysteine-lyase (deaminating) (EC 4.4.1.13, 4.4.1.6, 4.4.1.8), encoded by KDHFCO_00490 or KDHFCO_09215.
- H2O + H+ + S-Alkyl-L-cysteine => Pyruvate + NH3 + Alkyl thiol in the cytosol. S-Alkyl-L-cysteine alkylthiol-lyase (deaminating) (EC 4.4.1.13, 4.4.1.6, 4.4.1.8), encoded by KDHFCO_00490 or KDHFCO_09215.
- H2O + H+ + S-Aryl-L-cysteine => Pyruvate + NH3 + RSH in the cytosol. RS-CH2-CH(NH3+)COO- thiol-lyase (deaminating) (EC 4.4.1.13, 4.4.1.6, 4.4.1.8), encoded by KDHFCO_00490 or KDHFCO_09215.
- H2O + (2R)-2-azaniumyl-4-{[(2R)-2-azaniumyl-2-carboxylatoethyl]sulfanyl}butanoate => Pyruvate + NH3 + Homocysteine in the cytosol. L-cystathionine L-homocysteine-lyase (deaminating; pyruvate-forming) (EC 4.4.1.13, 4.4.1.6, 4.4.1.8), encoded by KDHFCO_00490 or KDHFCO_09215.

Subsystem: glutathione-mediated detoxification II